One subsystem of metaCyc (sthiele/pyasp), a genome-scale metabolic model of an organism or community that the file does not name: 8 reactions.
The model file names no subsystems; reactions are grouped by the subsystem or pathway that their identifiers have in BiGG, VMH, KEGG or MetaCyc, so a group may be only a fragment of its pathway.

1. RXN-9621
   dihydrosorgoleone: C22H32O4 <-> 3 H+: H + sorgoleone: C22H29O4  (CCO-CYTOSOL)

2. RXN-10664
   palmitoyl-CoA: C37H62N7O17P3S + 2 a ferrocytochrome b5: + oxygen: O2 + 2 H+: H <-> palmitoleyl-CoA: C37H60N7O17P3S + 2 a ferricytochrome b5: + 2 H2O: H2O  (CCO-CYTOSOL)

3. RXN-9616
   palmitoleyl-CoA: C37H60N7O17P3S <-> 2 H+: H + 9,12-cis-hexadecadienoyl-CoA: C37H58N7O17P3S  (CCO-CYTOSOL)

4. RXN-9617
   9,12-cis-hexadecadienoyl-CoA: C37H58N7O17P3S <-> 2 H+: H + 9,12,15-cis-hexadecatrienoyl-CoA: C37H56N7O17P3S  (CCO-CYTOSOL)

5. RXN-9618
   3 H+: H + 9,12,15-cis-hexadecatrienoyl-CoA: C37H56N7O17P3S + 3 malonyl-CoA: C24H33N7O19P3S <-> 5-pentadecatrienyl resorcinol: C21H30O2 + 4 coenzyme A: C21H32N7O16P3S + 4 CO2: CO2  (CCO-CYTOSOL)

6. RXN-9619
   5-pentadecatrienyl resorcinol: C21H30O2 + S-adenosyl-L-methionine: C15H23N6O5S <-> H+: H + 5-pentadecatrienyl resorcinol-3-methyl ether: C22H32O2 + S-adenosyl-L-homocysteine: C14H20N6O5S  (CCO-CYTOSOL)

7. RXN-9620
   5-pentadecatrienyl resorcinol-3-methyl ether: C22H32O2 <-> dihydrosorgoleone: C22H32O4  (CCO-CYTOSOL)

8. RXN-11378
   dihydrosorgoleone: C22H32O4 <-> methoxydihydrosorgoleone: C23H34O4  (CCO-CYTOSOL)

Subsystem: sorgoleone biosynthesis